One subsystem of Path2Models BMID000000140251, a genome-scale metabolic model of Desulfovibrio vulgaris subsp. vulgaris (strain DP4): 10 reactions and 11 genes.
The model assigns no subsystems; reactions are grouped by the KEGG pathway of their KEGG reaction, so a group may be only a fragment of its pathway. Arrows are two-way because the pipeline did not curate directions.

reaction | equation | compartment | EC | gene rule | PMID
Acetyl-CoA:carbon-dioxide ligase (ADP-forming) | H(+) + malonyl-CoA(5-) + ADP + phosphate <-> acetyl-CoA(4-) + ATP + bicarbonate | intracellular | 6.4.1.2 | Dvul_1016 | -
ATP:propanoate adenylyltransferase | H(+) + ATP + propionate <-> diphosphate(3-) + propanoyl-AMP(1-) | intracellular | 2.8.3.1, 6.2.1.1, 6.2.1.17 | Dvul_0401 or Dvul_0993 or Dvul_2222 | -
Propionyladenylate:CoA propionyltransferase | H(+) + AMP + propionyl-CoA(4-) <-> CoA + propanoyl-AMP(1-) | intracellular | 6.2.1.1, 6.2.1.17 | Dvul_0401 or Dvul_0993 or Dvul_2222 | -
ATP:propanoate phosphotransferase | ATP + propionate <-> propanoyl phosphate + ADP | intracellular | 2.7.2.1, 2.7.2.15 | Dvul_0343 | -
propanoyl-CoA:phosphate propanoyltransferase | CoA + propanoyl phosphate <-> propionyl-CoA(4-) + phosphate | intracellular | 2.3.1.8, 2.3.1.n10 | Dvul_0344 | -
propanoyl-CoA:formate C-propanoyltransferase | formate + propionyl-CoA(4-) <-> CoA + 2-oxobutanoate | intracellular | 2.3.1.54 | Dvul_0491 or Dvul_0979 | -
2-Hydroxybutyrate:NAD+ oxidoreductase | H(+) + NADH(2-) + 2-oxobutanoate <-> 2-hydroxybutyrate + NAD(+) | intracellular | 1.1.1.27 | Dvul_2352 | -
Propane-1,3-diol:NAD+ 1-oxidoreductase | H(+) + NADH(2-) + propanal <-> propan-1-ol + NAD(+) | intracellular | 1.1.1.1, 1.1.1.202 | MetaCyc_GHS0_571_MONOMER | -
Succinate:CoA ligase (ADP-forming) | ADP + phosphate + succinyl-CoA(5-) <-> CoA + succinate(2-) + ATP | intracellular | 6.2.1.4, 6.2.1.5 | Dvul_1095 | -
Succinate:CoA ligase (GDP-forming) | H(+) + CoA + succinate(2-) + GTP <-> GDP(2-) + phosphate + succinyl-CoA(5-) | intracellular | 6.2.1.4 | Dvul_1095 | -

Subsystem: Propanoate metabolism